blankName (saracardoso/Metabolic_Models): Beta oxidation of even-chain fatty acids (mitochondrial)
Organism: Homo sapiens
59 reactions and 13 genes.

- docosanoyl-CoA + FAD -> (2E)-docosenoyl-CoA + FADH2 in the mitochondria. MAR03107 (EC 1.3.8.7, 1.3.8.8, 1.3.8.9, 1.3.99.-), encoded by ACADVL or ACADL or ACADM or ACAD9.
- (2E)-docosenoyl-CoA + H2O -> 3-hydroxydocosanoyl-CoA in the mitochondria. MAR03108 (EC 4.2.1.17), encoded by HADHA and EHHADH and ECHS1.
- 3-hydroxydocosanoyl-CoA + NAD+ -> 3-oxodocosanoyl-CoA + H+ + NADH in the mitochondria. MAR03109 (EC 1.1.1.35, 1.1.1.211), encoded by HSD17B10 and HADHA and HADH.
- 3-oxodocosanoyl-CoA + CoA -> acetyl-CoA + eicosanoyl-CoA in the mitochondria. MAR03110 (EC 2.3.1.16, 1.1.1.211), encoded by HADHA and HADHB and ACAA2.
- eicosanoyl-CoA + FAD -> (2E)-eicosenoyl-CoA + FADH2 in the mitochondria. MAR03111 (EC 1.3.8.7, 1.3.8.8, 1.3.8.9, 1.3.99.-), encoded by ACADVL or ACADL or ACADM or ACAD9.
- (2E)-eicosenoyl-CoA + H2O -> 3-hydroxyeicosanoyl-CoA in the mitochondria. MAR03112 (EC 4.2.1.17), encoded by HADHA and EHHADH and ECHS1.
- 3-hydroxyeicosanoyl-CoA + NAD+ -> 3-oxoeicosanoyl-CoA + H+ + NADH in the mitochondria. MAR03113 (EC 1.1.1.35, 1.1.1.211), encoded by HSD17B10 and HADHA and HADH.
- 3-oxoeicosanoyl-CoA + CoA -> acetyl-CoA + stearoyl-CoA in the mitochondria. MAR03114 (EC 2.3.1.16, 1.1.1.211), encoded by HADHA and HADHB and ACAA2.
- FAD + stearoyl-CoA -> (2E)-octadecenoyl-CoA + FADH2 in the mitochondria. MAR03115 (EC 1.3.8.7, 1.3.8.8, 1.3.8.9, 1.3.99.-), encoded by ACADVL or ACADL or ACADM or ACAD9.
- (2E)-octadecenoyl-CoA + H2O -> 3-hydroxyoctadecanoyl-CoA in the mitochondria. MAR03116 (EC 4.2.1.17), encoded by HADHA and EHHADH and ECHS1.
- 3-hydroxyoctadecanoyl-CoA + NAD+ -> 3-oxooctadecanoyl-CoA + H+ + NADH in the mitochondria. MAR03117 (EC 1.1.1.35, 1.1.1.211), encoded by HSD17B10 and HADHA and HADH.
- 3-oxooctadecanoyl-CoA + CoA -> acetyl-CoA + palmitoyl-CoA in the mitochondria. MAR03118 (EC 2.3.1.16, 1.1.1.211), encoded by HADHA and HADHB and ACAA2.
- FAD + palmitoyl-CoA -> (2E)-hexadecenoyl-CoA + FADH2 in the mitochondria. MAR03121 (EC 1.3.8.7, 1.3.8.8, 1.3.8.9, 1.3.99.-), encoded by ACADVL or ACADL or ACADM or ACAD9. PMID 13295225, 1540149. Closed in the default model.
- (2E)-hexadecenoyl-CoA + H2O -> (S)-3-hydroxyhexadecanoyl-CoA in the mitochondria. MAR03122 (EC 4.2.1.17), encoded by HADHA and EHHADH and ECHS1. PMID 8012501, 8188243, 1550553.
- (S)-3-hydroxyhexadecanoyl-CoA + NAD+ -> 3-oxopalmitoyl-CoA + H+ + NADH in the mitochondria. MAR03123 (EC 1.1.1.35, 1.1.1.211), encoded by HSD17B10 and HADHA and HADH. PMID 10231530, 10329704, 1550553, 1651711, 7150615, 8188243, 8687463, 9553139.
- 3-oxopalmitoyl-CoA + CoA -> acetyl-CoA + myristoyl-CoA in the mitochondria. MAR03125 (EC 2.3.1.16, 1.1.1.211), encoded by HADHA and HADHB and ACAA2. PMID 10706581, 1121274, 1679347, 3194209, 6378901, 8241273.
- FAD + myristoyl-CoA -> (2E)-tetradecenoyl-CoA + FADH2 in the mitochondria. MAR03128 (EC 1.3.8.7, 1.3.8.8, 1.3.8.9, 1.3.99.-), encoded by ACADVL or ACADL or ACADM or ACAD9. PMID 13295225, 1540149. Closed in the default model.
- (2E)-tetradecenoyl-CoA + H2O -> (S)-3-hydroxytetradecanoyl-CoA in the mitochondria. MAR03129 (EC 4.2.1.17), encoded by HADHA and EHHADH and ECHS1. PMID 8012501, 8188243, 1550553.
- (S)-3-hydroxytetradecanoyl-CoA + NAD+ -> 3-oxotetradecanoyl-CoA + H+ + NADH in the mitochondria. MAR03130 (EC 1.1.1.35, 1.1.1.211), encoded by HSD17B10 and HADHA and HADH. PMID 10231530, 10329704, 1550553, 1651711, 7150615, 8188243, 8687463, 9553139, 1550553.
- 3-oxotetradecanoyl-CoA + CoA -> acetyl-CoA + lauroyl-CoA in the mitochondria. MAR03132 (EC 2.3.1.16, 1.1.1.211), encoded by HADHA and HADHB and ACAA2. PMID 1121274, 1679347, 3194209, 6378901, 8241273, 1550553.
- FAD + lauroyl-CoA -> (2E)-dodecenoyl-CoA + FADH2 in the mitochondria. MAR03135 (EC 1.3.8.7, 1.3.8.8, 1.3.8.9, 1.3.99.-), encoded by ACADVL or ACADL or ACADM or ACAD9. PMID 13295225, 1540149. Closed in the default model.
- (2E)-dodecenoyl-CoA + H2O -> (S)-3-hydroxydodecanoyl-CoA in the mitochondria. MAR03136 (EC 4.2.1.17), encoded by HADHA and EHHADH and ECHS1. PMID 8012501, 8188243, 13295248.
- (S)-3-hydroxydodecanoyl-CoA + NAD+ -> 3-oxododecanoyl-CoA + H+ + NADH in the mitochondria. MAR03137 (EC 1.1.1.35, 1.1.1.211), encoded by HSD17B10 and HADHA and HADH. PMID 10231530, 10329704, 1550553, 1651711, 7150615, 8188243, 8687463, 9553139, 8687463.
- 3-oxododecanoyl-CoA + CoA -> acetyl-CoA + decanoyl-CoA in the mitochondria. MAR03139 (EC 2.3.1.16, 1.1.1.211), encoded by HADHA and HADHB and ACAA2. PMID 1121274, 1679347, 3194209, 6378901, 8241273, 1550553.
- decanoyl-CoA + FAD -> (2E)-decenoyl-CoA + FADH2 in the mitochondria. MAR03142 (EC 1.3.8.7, 1.3.99.-), encoded by ACADM or ACAD9. PMID 13295225, 3597357. Closed in the default model.
- (2E)-decenoyl-CoA + H2O -> (S)-hydroxydecanoyl-CoA in the mitochondria. MAR03143 (EC 4.2.1.17), encoded by HADHA and EHHADH and ECHS1. PMID 8012501, 8188243, 13295248.
- (S)-hydroxydecanoyl-CoA + NAD+ -> 3-oxodecanoyl-CoA + H+ + NADH in the mitochondria. MAR03144 (EC 1.1.1.35, 1.1.1.211), encoded by HSD17B10 and HADHA and HADH. PMID 10231530, 10329704, 1550553, 1651711, 7150615, 8188243, 8687463, 9553139, 8687463.
- 3-oxodecanoyl-CoA + CoA -> acetyl-CoA + octanoyl-CoA in the mitochondria. MAR03146 (EC 2.3.1.16, 1.1.1.211), encoded by HADHA and HADHB and ACAA2. PMID 1121274, 1679347, 3194209, 6378901, 8241273, 1550553.
- FAD + octanoyl-CoA -> (2E)-octenoyl-CoA + FADH2 in the mitochondria. MAR03149 (EC 1.3.8.7, 1.3.99.-), encoded by ACADM or ACAD9. PMID 13295225, 3597357. Closed in the default model.
- (2E)-octenoyl-CoA + H2O -> (S)-hydroxyoctanoyl-CoA in the mitochondria. MAR03150 (EC 4.2.1.17), encoded by HADHA and EHHADH and ECHS1. PMID 8012501, 8188243, 13295248.
- (S)-hydroxyoctanoyl-CoA + NAD+ -> 3-oxooctanoyl-CoA + H+ + NADH in the mitochondria. MAR03151 (EC 1.1.1.35, 1.1.1.211), encoded by HSD17B10 and HADHA and HADH. PMID 10231530, 10329704, 1550553, 1651711, 7150615, 8188243, 8687463, 9553139, 8687463.
- 3-oxooctanoyl-CoA + CoA -> acetyl-CoA + hexanoyl-CoA in the mitochondria. MAR03153 (EC 2.3.1.16, 1.1.1.211), encoded by HADHA and HADHB and ACAA2. PMID 1121274, 1679347, 3194209, 6378901, 8241273, 1550553.
- FAD + hexanoyl-CoA -> (2E)-hexenoyl-CoA + FADH2 in the mitochondria. MAR03156 (EC 1.3.8.5), encoded by ACADSB. PMID 13295225, 3597357.
- (2E)-hexenoyl-CoA + H2O -> (S)-hydroxyhexanoyl-CoA in the mitochondria. MAR03157 (EC 4.2.1.17), encoded by HADHA and EHHADH and ECHS1. PMID 8012501, 8188243, 13295248.
- (S)-hydroxyhexanoyl-CoA + NAD+ -> 3-oxohexanoyl-CoA + H+ + NADH in the mitochondria. MAR03158 (EC 1.1.1.35, 1.1.1.211), encoded by HSD17B10 and HADHA and HADH. PMID 10231530, 10329704, 1550553, 1651711, 7150615, 8188243, 8687463, 9553139, 8687463.
- 3-oxohexanoyl-CoA + CoA -> acetyl-CoA + butyryl-CoA in the mitochondria. MAR03160 (EC 2.3.1.16, 1.1.1.211), encoded by HADHA and HADHB and ACAA2. PMID 10806397, 1121274, 1679347, 1735445, 1979337, 2048733, 3194209, 6378901, 8241273, 1550553.
- (9E)-tetradecenoyl-CoA + 6 CoA + 5 FAD + 6 H2O + 6 NAD+ -> 7 acetyl-CoA + 5 FADH2 + 6 H+ + 6 NADH in the mitochondria. MAR03398 (EC 4.2.1.17, 1.1.1.35, 1.1.1.211, 1.3.8.7, 1.3.8.8, 1.3.8.9, 2.3.1.16), encoded by ACAA1 or HSD17B10 or ACADVL or HADHA or ACADL or ACADM or ECHS1 or HADHB or HADH or ACAA2 or ACAD9. Closed in the default model.
- (13Z)-octadecenoyl-CoA + 8 CoA + 7 FAD + 8 H2O + 8 NAD+ -> 9 acetyl-CoA + 7 FADH2 + 8 H+ + 8 NADH in the mitochondria. MAR03406 (EC 4.2.1.17, 1.1.1.35, 1.1.1.211, 1.3.8.7, 1.3.8.8, 1.3.8.9, 2.3.1.16), encoded by ACAA1 or HSD17B10 or ACADVL or HADHA or ACADL or ACADM or ECHS1 or HADHB or HADH or ACAA2 or ACAD9. Closed in the default model.
- (9E)-octadecenoyl-CoA + 8 CoA + 7 FAD + 8 H2O + 8 NAD+ -> 9 acetyl-CoA + 7 FADH2 + 8 H+ + 8 NADH in the mitochondria. MAR03407 (EC 4.2.1.17, 1.1.1.35, 1.1.1.211, 1.3.8.7, 1.3.8.8, 1.3.8.9, 2.3.1.16), encoded by ACAA1 or HSD17B10 or ACADVL or HADHA or ACADL or ACADM or ECHS1 or HADHB or HADH or ACAA2 or ACAD9. Closed in the default model.
- (7Z)-octadecenoyl-CoA + 8 CoA + 7 FAD + 8 H2O + 8 NAD+ -> 9 acetyl-CoA + 7 FADH2 + 8 H+ + 8 NADH in the mitochondria. MAR03408 (EC 4.2.1.17, 1.1.1.35, 1.1.1.211, 1.3.8.7, 1.3.8.8, 1.3.8.9, 2.3.1.16), encoded by ACAA1 or HSD17B10 or ACADVL or HADHA or ACADL or ACADM or ECHS1 or HADHB or HADH or ACAA2 or ACAD9. Closed in the default model.
- (6Z,9Z)-octadecadienoyl-CoA + 8 CoA + 6 FAD + 8 H2O + 8 NAD+ -> 9 acetyl-CoA + 6 FADH2 + 8 H+ + 8 NADH in the mitochondria. MAR03409 (EC 4.2.1.17, 1.1.1.35, 1.1.1.211, 1.3.8.7, 1.3.8.8, 1.3.8.9, 2.3.1.16), encoded by ACAA1 or HSD17B10 or ACADVL or HADHA or ACADL or ACADM or ECHS1 or HADHB or HADH or ACAA2 or ACAD9. Closed in the default model.
- 9-eicosenoyl-CoA + 9 CoA + 8 FAD + 9 H2O + 9 NAD+ -> 10 acetyl-CoA + 8 FADH2 + 9 H+ + 9 NADH in the mitochondria. MAR03411 (EC 4.2.1.17, 1.1.1.35, 1.1.1.211, 1.3.8.7, 1.3.8.8, 1.3.8.9, 2.3.1.16), encoded by ACAA1 or HSD17B10 or ACADVL or HADHA or ACADL or ACADM or ECHS1 or HADHB or HADH or ACAA2 or ACAD9. Closed in the default model.
- (8Z,11Z)-eicosadienoyl-CoA + 9 CoA + 7 FAD + 9 H2O + 9 NAD+ -> 10 acetyl-CoA + 7 FADH2 + 9 H+ + 9 NADH in the mitochondria. MAR03413 (EC 4.2.1.17, 1.1.1.35, 1.1.1.211, 1.3.8.7, 1.3.8.8, 1.3.8.9, 2.3.1.16), encoded by ACAA1 or HSD17B10 or ACADVL or HADHA or ACADL or ACADM or ECHS1 or HADHB or HADH or ACAA2 or ACAD9. Closed in the default model.
- (5Z,8Z,11Z)-eicosatrienoyl-CoA + 9 CoA + 6 FAD + 9 H2O + 9 NAD+ -> 10 acetyl-CoA + 6 FADH2 + 9 H+ + 9 NADH in the mitochondria. MAR03414 (EC 4.2.1.17, 1.1.1.35, 1.1.1.211, 1.3.8.7, 1.3.8.8, 1.3.8.9, 2.3.1.16), encoded by ACAA1 or HSD17B10 or ACADVL or HADHA or ACADL or ACADM or ECHS1 or HADHB or HADH or ACAA2 or ACAD9. Closed in the default model.
- (11Z)-docosenoyl-CoA + 10 CoA + 9 FAD + 10 H2O + 10 NAD+ -> 11 acetyl-CoA + 9 FADH2 + 10 H+ + 10 NADH in the mitochondria. MAR03416 (EC 4.2.1.17, 1.1.1.35, 1.1.1.211, 1.3.8.7, 1.3.8.8, 1.3.8.9, 2.3.1.16), encoded by ACAA1 or HSD17B10 or ACADVL or HADHA or ACADL or ACADM or ECHS1 or HADHB or HADH or ACAA2 or ACAD9. Closed in the default model.
- (7Z,10Z,13Z,16Z)-docosatetraenoyl-CoA + 10 CoA + 6 FAD + 10 H2O + 10 NAD+ -> 11 acetyl-CoA + 6 FADH2 + 10 H+ + 10 NADH in the mitochondria. MAR03421 (EC 4.2.1.17, 1.1.1.35, 1.1.1.211, 1.3.8.7, 1.3.8.8, 1.3.8.9, 2.3.1.16), encoded by ACAA1 or HSD17B10 or ACADVL or HADHA or ACADL or ACADM or ECHS1 or HADHB or HADH or ACAA2 or ACAD9. Closed in the default model.
- (4Z,7Z,10Z,13Z,16Z)-docosapentaenoyl-CoA + 10 CoA + 5 FAD + 10 H2O + 10 NAD+ -> 11 acetyl-CoA + 5 FADH2 + 10 H+ + 10 NADH in the mitochondria. MAR03422 (EC 4.2.1.17, 1.1.1.35, 1.1.1.211, 1.3.8.7, 1.3.8.8, 1.3.8.9, 2.3.1.16), encoded by ACAA1 or HSD17B10 or ACADVL or HADHA or ACADL or ACADM or ECHS1 or HADHB or HADH or ACAA2 or ACAD9. Closed in the default model.
- (11Z,14Z)-eicosadienoyl-CoA + 9 CoA + 7 FAD + 9 H2O + 9 NAD+ -> 10 acetyl-CoA + 7 FADH2 + 9 H+ + 9 NADH in the mitochondria. MAR03423 (EC 4.2.1.17, 1.1.1.35, 1.1.1.211, 1.3.8.7, 1.3.8.8, 1.3.8.9, 2.3.1.16), encoded by ACAA1 or HSD17B10 or ACADVL or HADHA or ACADL or ACADM or ECHS1 or HADHB or HADH or ACAA2 or ACAD9. Closed in the default model.
- (13Z,16Z)-docosadienoyl-CoA + 10 CoA + 8 FAD + 10 H2O + 10 NAD+ -> 11 acetyl-CoA + 8 FADH2 + 10 H+ + 10 NADH in the mitochondria. MAR03424 (EC 4.2.1.17, 1.1.1.35, 1.1.1.211, 1.3.8.7, 1.3.8.8, 1.3.8.9, 2.3.1.16), encoded by ACAA1 or HSD17B10 or ACADVL or HADHA or ACADL or ACADM or ECHS1 or HADHB or HADH or ACAA2 or ACAD9. Closed in the default model.
- 10,13,16-docosatrienoyl-CoA + 10 CoA + 7 FAD + 10 H2O + 10 NAD+ -> 11 acetyl-CoA + 7 FADH2 + 10 H+ + 10 NADH in the mitochondria. MAR03425 (EC 4.2.1.17, 1.1.1.35, 1.1.1.211, 1.3.8.7, 1.3.8.8, 1.3.8.9, 2.3.1.16), encoded by ACAA1 or HSD17B10 or ACADVL or HADHA or ACADL or ACADM or ECHS1 or HADHB or HADH or ACAA2 or ACAD9. Closed in the default model.
- 8 CoA + 5 FAD + 8 H2O + linolenoyl-CoA + 8 NAD+ -> 9 acetyl-CoA + 5 FADH2 + 8 H+ + 8 NADH in the mitochondria. MAR03426 (EC 4.2.1.17, 1.1.1.35, 1.1.1.211, 1.3.8.7, 1.3.8.8, 1.3.8.9, 2.3.1.16), encoded by ACAA1 or HSD17B10 or ACADVL or HADHA or ACADL or ACADM or ECHS1 or HADHB or HADH or ACAA2 or ACAD9. Closed in the default model.
- (6Z,9Z,12Z,15Z)-octadecatetraenoyl-CoA + 8 CoA + 4 FAD + 8 H2O + 8 NAD+ -> 9 acetyl-CoA + 4 FADH2 + 8 H+ + 8 NADH in the mitochondria. MAR09719 (EC 4.2.1.17, 1.1.1.35, 1.1.1.211, 1.3.8.7, 1.3.8.8, 1.3.8.9, 2.3.1.16), encoded by ACAA1 or HSD17B10 or ACADVL or HADHA or ACADL or ACADM or ECHS1 or HADHB or HADH or ACAA2 or ACAD9. Closed in the default model.
- (8Z,11Z,14Z,17Z)-eicosatetraenoyl-CoA + 9 CoA + 5 FAD + 9 H2O + 9 NAD+ -> 10 acetyl-CoA + 5 FADH2 + 9 H+ + 9 NADH in the mitochondria. MAR03427 (EC 4.2.1.17, 1.1.1.35, 1.1.1.211, 1.3.8.7, 1.3.8.8, 1.3.8.9, 2.3.1.16), encoded by ACAA1 or HSD17B10 or ACADVL or HADHA or ACADL or ACADM or ECHS1 or HADHB or HADH or ACAA2 or ACAD9. Closed in the default model.
- (5Z,8Z,11Z,14Z,17Z)-eicosapentaenoyl-CoA + 9 CoA + 4 FAD + 9 H2O + 9 NAD+ -> 10 acetyl-CoA + 4 FADH2 + 9 H+ + 9 NADH in the mitochondria. MAR03428 (EC 4.2.1.17, 1.1.1.35, 1.1.1.211, 1.3.8.7, 1.3.8.8, 1.3.8.9, 2.3.1.16), encoded by ACAA1 or HSD17B10 or ACADVL or HADHA or ACADL or ACADM or ECHS1 or HADHB or HADH or ACAA2 or ACAD9. Closed in the default model.
- (7Z,10Z,13Z,16Z,19Z)-docosapentaenoyl-CoA + 10 CoA + 5 FAD + 10 H2O + 10 NAD+ -> 11 acetyl-CoA + 5 FADH2 + 10 H+ + 10 NADH in the mitochondria. MAR03429 (EC 4.2.1.17, 1.1.1.35, 1.1.1.211, 1.3.8.7, 1.3.8.8, 1.3.8.9, 2.3.1.16), encoded by ACAA1 or HSD17B10 or ACADVL or HADHA or ACADL or ACADM or ECHS1 or HADHB or HADH or ACAA2 or ACAD9. Closed in the default model.
- (4Z,7Z,10Z,13Z,16Z,19Z)-docosahexaenoyl-CoA + 10 CoA + 4 FAD + 10 H2O + 10 NAD+ -> 11 acetyl-CoA + 4 FADH2 + 10 H+ + 10 NADH in the mitochondria. MAR03430 (EC 4.2.1.17, 1.1.1.35, 1.1.1.211, 1.3.8.7, 1.3.8.8, 1.3.8.9, 2.3.1.16), encoded by ACAA1 or HSD17B10 or ACADVL or HADHA or ACADL or ACADM or ECHS1 or HADHB or HADH or ACAA2 or ACAD9. Closed in the default model.
- (11Z,14Z,17Z)-eicosatrienoyl-CoA + 9 CoA + 6 FAD + 9 H2O + 9 NAD+ -> 10 acetyl-CoA + 6 FADH2 + 9 H+ + 9 NADH in the mitochondria. MAR03431 (EC 4.2.1.17, 1.1.1.35, 1.1.1.211, 1.3.8.7, 1.3.8.8, 1.3.8.9, 2.3.1.16), encoded by ACAA1 or HSD17B10 or ACADVL or HADHA or ACADL or ACADM or ECHS1 or HADHB or HADH or ACAA2 or ACAD9. Closed in the default model.
- 13,16,19-docosatrienoyl-CoA + 10 CoA + 7 FAD + 10 H2O + 10 NAD+ -> 11 acetyl-CoA + 7 FADH2 + 10 H+ + 10 NADH in the mitochondria. MAR03432 (EC 4.2.1.17, 1.1.1.35, 1.1.1.211, 1.3.8.7, 1.3.8.8, 1.3.8.9, 2.3.1.16), encoded by ACAA1 or HSD17B10 or ACADVL or HADHA or ACADL or ACADM or ECHS1 or HADHB or HADH or ACAA2 or ACAD9. Closed in the default model.
- 10,13,16,19-docosatetraenoyl-CoA + 10 CoA + 6 FAD + 10 H2O + 10 NAD+ -> 11 acetyl-CoA + 6 FADH2 + 10 H+ + 10 NADH in the mitochondria. MAR03433 (EC 4.2.1.17, 1.1.1.35, 1.1.1.211, 1.3.8.7, 1.3.8.8, 1.3.8.9, 2.3.1.16), encoded by ACAA1 or HSD17B10 or ACADVL or HADHA or ACADL or ACADM or ECHS1 or HADHB or HADH or ACAA2 or ACAD9. Closed in the default model.

Genes: ACADVL, ACADL, ACADM, ACAD9, HADHA, EHHADH, ECHS1, HSD17B10, HADH, HADHB, ACAA2, ACADSB, ACAA1